One subsystem of 1203465.3 (emmamglass/ProbioticsAndWomensHealth), a genome-scale metabolic model of Bacteroides timonensis AP1: 17 reactions and 69 genes.
The model file names no subsystems; reactions are grouped by the subsystem or pathway that their identifiers have in BiGG, VMH, KEGG or MetaCyc, so a group may be only a fragment of its pathway.
Gene identifiers with a prefix, such as rti:DC20_10835, appear to be sequence matches in KEGG and can belong to other species.

- H2O + Sucrose ⇌ FRUCTOSE + ALPHA-D-GLUCOSE in the cytosol. R06088 (EC 3.2.1.20, 3.2.1.26, 3.2.1.48), encoded by rti:DC20_10835 or gwc:GWCH70_0704 or bcel:BcellWH2_02703 or hor:Hore_19090 or mas:Mahau_2677 or hba:Hbal_2466 or bis:DXK01_001815 or arb:A9P82_00655 or bth:BT_1871 or hyj:FHG12_11455 or bcel:BcellWH2_04264 or bcel:BcellWH2_01208 or bcel:BcellWH2_04823 or bsa:Bacsa_1590 or bcel:BcellWH2_05313 or coh:EAV92_23310 or bis:DXK01_004960 or bis:DXK01_005745 or hor:Hore_03670 or bcel:BcellWH2_01342.
- Maltose + H2O ⇌ 2 ALPHA-D-GLUCOSE in the cytosol. maltose glucohydrolase (EC 3.2.1.20), encoded by rti:DC20_10835 or gwc:GWCH70_0704 or bcel:BcellWH2_02703 or hor:Hore_19090 or mas:Mahau_2677 or hba:Hbal_2466 or bis:DXK01_001815 or arb:A9P82_00655 or bth:BT_1871 or hyj:FHG12_11455 or bcel:BcellWH2_04264 or bcel:BcellWH2_01208 or bcel:BcellWH2_04823 or bsa:Bacsa_1590 or bcel:BcellWH2_05313 or bis:DXK01_004960 or bis:DXK01_005745 or hor:Hore_03670.
- beta-D-Glucose 1-phosphate + ALPHA-D-GLUCOSE → Phosphate + Maltose in the cytosol. Maltose:phosphate 1-beta-D-glucosyltransferase (EC 2.4.1.8), encoded by bcel:BcellWH2_01302.
- Maltose + Protein N-pros-phosphohistidine ⇌ maltose-6-phosphate + Protein histidine in the cytosol. Protein-N(pai)-phosphohistidine:sugar N(pai)-phosphotransferase (EC 2.7.1.69), encoded by rpy:Y013_08670.
- TRHL + Protein N-pros-phosphohistidine ⇌ Trehalose 6-phosphate + Protein histidine in the cytosol. rxn11965 (EC 2.7.1.69), encoded by rpy:Y013_08670.
- Trehalose 6-phosphate + H2O ⇌ TRHL + Phosphate in the cytosol. R06228 (EC 3.1.3.12), encoded by miz:BAB75_03510 or boa:Bovatus_02420.
- H2O + TRHL ⇌ 2 D-Glucose in the cytosol. Alpha,Alpha-Trehalase (Vacuolar) (EC 3.2.1.28), encoded by cpar:CUC49_09320 or zga:ZOBELLIA_239.
- D-Glucoside + H2O ⇌ D-Glucose + ROH in the cytosol. D-Glucoside glucohydrolase (EC 3.2.1.21), encoded by bis:DXK01_002960 or bis:DXK01_005890 or bcel:BcellWH2_02291 or bis:DXK01_012840 or salh:HMF8227_00894 or bcel:BcellWH2_03004 or lpk:LACPI_0678 or bis:DXK01_008695 or bcel:BcellWH2_02424 or bcel:BcellWH2_03000 or bfs:BF9343_2818 or bcel:BcellWH2_03644 or bcel:BcellWH2_02159 or bcel:BcellWH2_03348 or bcel:BcellWH2_02271 or scn:Solca_0062 or bcel:BcellWH2_02999 or bcel:BcellWH2_04481 or bis:DXK01_002555 or bcel:BcellWH2_04356 or afd:Alfi_1610 or bcel:BcellWH2_02034 or ash:AL1_15910 or bcel:BcellWH2_02908 or bcel:BcellWH2_02312 or bcel:BcellWH2_03042 or bcel:BcellWH2_04094 or bcel:BcellWH2_02557.
- UDP-glucose + 6-O-phosphonato-alpha-D-glucopyranose ⇌ UDP + Trehalose 6-phosphate in the cytosol. Udpglucose:D-Glucose-6-Phosphate 1-Alpha-D-Glucosyltransferase, Nucleus (EC 2.4.1.15), encoded by boa:Bovatus_02420.
- ATP + FRUCTOSE ⇌ ADP + H+ + 6-O-phosphonato-beta-D-fructofuranose in the cytosol. Hexokinase (EC 2.7.1.1, 2.7.1.4), encoded by bme:BMEI1779 or bcel:BcellWH2_02587 or bcel:BcellWH2_01335.
- CELB + H2O ⇌ 2 beta-D-Glucose in the cytosol. Cellobiose Glucohydrolase (EC 3.2.1.21), encoded by bis:DXK01_002960 or bis:DXK01_005890 or bcel:BcellWH2_02291 or bis:DXK01_012840 or salh:HMF8227_00894 or bcel:BcellWH2_03004 or lpk:LACPI_0678 or bis:DXK01_008695 or bcel:BcellWH2_02424 or bcel:BcellWH2_03000 or bfs:BF9343_2818 or bcel:BcellWH2_03644 or bcel:BcellWH2_02159 or bcel:BcellWH2_03348 or bcel:BcellWH2_02271 or scn:Solca_0062 or bcel:BcellWH2_02999 or bcel:BcellWH2_04481 or bis:DXK01_002555 or bcel:BcellWH2_04356 or afd:Alfi_1610 or bcel:BcellWH2_02034 or ash:AL1_15910 or bcel:BcellWH2_02908 or bcel:BcellWH2_02312 or bcel:BcellWH2_03042 or bcel:BcellWH2_04094 or bcel:BcellWH2_02557.
- Glucose-1-phosphate + beta-D-Glucose → beta-Cellobiose + Phosphate in the cytosol. Cellobiose:Phosphate Alpha-D-Glucosyltransferase (EC 2.4.1.20), encoded by fae:FAES_2414.
- beta-D-Glucose 1-phosphate ⇌ beta-D-Glucose 6-phosphate in the cytosol. beta-D-Glucose 1-phosphate 1,6-phosphomutase (EC 5.4.2.6), encoded by dys:G7050_16085 or bzg:C4H11_02055.
- UDPglucuronate ⇌ UDPgalacturonate in the cytosol. UDP glucuronic epimerase (EC 5.1.3.6), encoded by deo:CAY53_10930 or bis:DXK01_018765.
- Amylose + Glucose-1-phosphate ⇌ Phosphate + Starch in the cytosol. 1,4-alpha-D-Glucan:orthophosphate alpha-D-glucosyltransferase (EC 2.4.1.1), encoded by theu:HPC62_18380 or bcel:BcellWH2_01613 or bcel:BcellWH2_01266 or ttz:FHG85_03040 or scd:Spica_0085 or bis:DXK01_015085.
- H+ + UDPglucuronate → UDP-xylose + CO2 in the cytosol. Udp-Glucuronate Decarboxylase (EC 4.1.1.35), encoded by bcel:BcellWH2_00431.
- 6-Phosphosucrose + H2O ⇌ D-glucose-6-phosphate + D-Fructose in the cytosol. Beta-Fructofuranosidase (EC 3.2.1.26), encoded by coh:EAV92_23310 or bcel:BcellWH2_01342.

Genes: rti:DC20_10835, gwc:GWCH70_0704, bcel:BcellWH2_02703, hor:Hore_19090, mas:Mahau_2677, hba:Hbal_2466, bis:DXK01_001815, arb:A9P82_00655, bth:BT_1871, hyj:FHG12_11455, bcel:BcellWH2_04264, bcel:BcellWH2_01208, bcel:BcellWH2_04823, bsa:Bacsa_1590, bcel:BcellWH2_05313, bis:DXK01_004960, bis:DXK01_005745, hor:Hore_03670, coh:EAV92_23310, bcel:BcellWH2_01342, bis:DXK01_002960, bis:DXK01_005890, bcel:BcellWH2_02291, bis:DXK01_012840, salh:HMF8227_00894, bcel:BcellWH2_03004, lpk:LACPI_0678, bis:DXK01_008695, bcel:BcellWH2_02424, bcel:BcellWH2_03000, bfs:BF9343_2818, bcel:BcellWH2_03644, bcel:BcellWH2_02159, bcel:BcellWH2_03348, bcel:BcellWH2_02271, scn:Solca_0062, bcel:BcellWH2_02999, bcel:BcellWH2_04481, bis:DXK01_002555, bcel:BcellWH2_04356, afd:Alfi_1610, bcel:BcellWH2_02034, ash:AL1_15910, bcel:BcellWH2_02908, bcel:BcellWH2_02312, bcel:BcellWH2_03042, bcel:BcellWH2_04094, bcel:BcellWH2_02557, dys:G7050_16085, bzg:C4H11_02055, miz:BAB75_03510, boa:Bovatus_02420, bme:BMEI1779, bcel:BcellWH2_02587, bcel:BcellWH2_01335, deo:CAY53_10930, bis:DXK01_018765, fae:FAES_2414, cpar:CUC49_09320, zga:ZOBELLIA_239, theu:HPC62_18380, bcel:BcellWH2_01613, bcel:BcellWH2_01266, ttz:FHG85_03040, scd:Spica_0085, bis:DXK01_015085, bcel:BcellWH2_00431, bcel:BcellWH2_01302, rpy:Y013_08670

Subsystem: Starch and sucrose metabolism